Methanogenesis in an organism or community that the file does not name
Subsystem of M_barkeri_model_iMG746 (PhysiCelldFBA/dfba_sbml_models), a genome-scale metabolic model of an organism or community that the file does not name. It holds 26 reactions and 126 genes.

1. acetate kinase, EC 2.7.2.1, 2.7.2.15
   Acetate + ATP ⇌ Acetyl-phosphate + ADP  (cytoplasm)
   Genes: Mbar_A1820

2. phosphotransacetylase, EC 2.3.1.8
   Acetyl-CoA + Phosphate ⇌ Acetyl-phosphate + Coenzyme-A  (cytoplasm)
   Genes: Mbar_A1821

3. carbon monoxide dehydrogenase acetyl CoA synthase
   Acetyl-CoA + 2 ferredoxin-oxidized-24Fe-4S + H2O + tetrahydrosarcinapterin ⇌ CO2 + Coenzyme-A + 2 ferredoxin-reduced-24Fe-4S + 2 H + N5-methyl-tetrahydrosarcinapterin  (cytoplasm)
   Genes: (Mbar_A0204 or Mbar_A0434) and (Mbar_A0203 or Mbar_A0433) and (Mbar_A0202 or Mbar_A0432) and (Mbar_A0200 or Mbar_A0430) and (Mbar_A0199 or Mbar_A0429) and (Mbar_A3525 or Mbar_A3717) and Mbar_A3526

4. Ech Hydrogenase
   2 ferredoxin-reduced-24Fe-4S [cytoplasm] + 4 H [cytoplasm] ⇌ 2 ferredoxin-oxidized-24Fe-4S [cytoplasm] + H2 [cytoplasm] + 2 H [extracellular]
   Genes: Mbar_A0152 and Mbar_A0151 and (Mbar_A0150 or Mbar_A2455) and Mbar_A0149 and Mbar_A0148 and Mbar_A0147

5. carbon monoxide dehydrogenase acetyl CoA synthase 2
   Carbon-monoxide + 2 ferredoxin-oxidized-24Fe-4S + H2O → CO2 + 2 ferredoxin-reduced-24Fe-4S + 2 H  (cytoplasm)
   Genes: (Mbar_A0204 or Mbar_A0434) and (Mbar_A0203 or Mbar_A0433) and (Mbar_A0202 or Mbar_A0432) and (Mbar_A0200 or Mbar_A0430) and (Mbar_A0199 or Mbar_A0429) and (Mbar_A3525 or Mbar_A3717) and Mbar_A3526

6. formylmethanofuran dehydrogenase b
   CO2 + 2 ferredoxin-reduced-24Fe-4S + H + methanofuran-b ⇌ 2 ferredoxin-oxidized-24Fe-4S + formylmethanofuran-b + H2O  (cytoplasm)
   Genes: Mbar_A1287 and Mbar_A1288 and Mbar_A1289 and Mbar_A1290 and Mbar_A1291 and Mbar_A1292 and Mbar_A2923 and (Mbar_A2922 or Mbar_A1763 or Mbar_A1560) and Mbar_A1762 and Mbar_A2588 and Mbar_A2921 and Mbar_A0795

7. formylmethanofuranH4SPT N formyltransferase b
   formylmethanofuran-b + tetrahydrosarcinapterin + H ⇌ formyltetrahydrosarcinapterin + methanofuran-b  (cytoplasm)
   Genes: Mbar_A0980

8. Methenyl H4SPt cyclohydrolase
   formyltetrahydrosarcinapterin + H ⇌ H2O + methenyl-tetrahydrosarcinapterin  (cytoplasm)
   Genes: Mbar_A2233

9. coenzyme F420 dependent N 5 N 10 methenyltetrahydrosarcinapterin dehydrogenase
   coenzyme-ferredoxin-420-2-reduced + methenyl-tetrahydrosarcinapterin ⇌ coenzyme-ferredoxin-420-2-oxidized + 2 H + N5-N10-methylene-5-6-7-8-tetrahydrosarcinapterin  (cytoplasm)
   Genes: Mbar_A1095

10. coenzyme F420 dependent N 5 N 10 methenyltetrahydrosarcinapterin reductase
   coenzyme-ferredoxin-420-2-reduced + N5-N10-methylene-5-6-7-8-tetrahydrosarcinapterin ⇌ coenzyme-ferredoxin-420-2-oxidized + H + N5-methyl-tetrahydrosarcinapterin  (cytoplasm)
   Genes: Mbar_A0254

11. F420 Reducing Hydrogenase
   coenzyme-ferredoxin-420-2-reduced ⇌ coenzyme-ferredoxin-420-2-oxidized + H2 + H  (cytoplasm)
   Genes: Mbar_A0452 and Mbar_A0449 and Mbar_A0451 and Mbar_A0450

12. Cytosolic Heterodisulphide reductase
   coenzyme-ferredoxin-420-2-oxidized + 4 ferredoxin-reduced-24Fe-4S + 5 H + heterodisulfide → coenzyme-b + coenzyme-m + coenzyme-ferredoxin-420-2-reduced + 4 ferredoxin-oxidized-24Fe-4S  (cytoplasm)
   Genes: (Mbar_A1952 or Mbar_A2589) and (Mbar_A1954 or Mbar_A0639) and (Mbar_A1953 or Mbar_A0640) and Mbar_A2588

13. Methyl coenzyme M reductase
   coenzyme-b + methylcoenzyme-m → methane + heterodisulfide  (cytoplasm)
   Genes: Mbar_A0893 and Mbar_A0894 and Mbar_A0895 and Mbar_A0896 and Mbar_A0897

14. Heterodisulphide reductase
   2 H [cytoplasm] + heterodisulfide [cytoplasm] + methanophenazine-reduced [cytoplasm] → coenzyme-b [cytoplasm] + coenzyme-m [cytoplasm] + 2 H [extracellular] + methanophenazine-oxidized [cytoplasm]
   Genes: Mbar_A1599 and Mbar_A1598

15. Methylthiol: coenzyme M methyltransferase
   coenzyme-b + coenzyme-m + Dimethyl-sulfide → methane + Methanethiol + heterodisulfide  (cytoplasm)
   Genes: Mbar_A3585 and Mbar_A3584

16. Co-methyl-Co-5-hydroxybenzimidazolylcob(I)amide: coenzyme M methyltransferase
   coenzyme-m + Co-Methyl-Co-5-hydroxybenzimidazolylcobamide → H + methylcoenzyme-m + 5-Hydroxybenzimidazolylcob(I)amide reduced coblat  (cytoplasm)
   Genes: Mbar_A1054 or Mbar_A3639 or Mbar_A0841 or Mbar_A1688 or Mbar_A1258 or Mbar_A0410 or Mbar_A1713 or Mbar_A2073 or Mbar_A3585

17. Trimethylamine methyltransferase, EC 2.1.1.247, 2.1.1.250
   H + trimethylamine + 5-Hydroxybenzimidazolylcob(I)amide reduced coblat → dimethylamine + Co-Methyl-Co-5-hydroxybenzimidazolylcobamide  (cytoplasm)
   Genes: ((Mbar_A1054 or Mbar_A3639) and Mbar_A1502 and Mbar_A1503) or ((Mbar_A0841 or Mbar_A1688) and Mbar_A1502 and Mbar_A1503)

18. Dimethylamine methyltransferase, EC 2.1.1.247, 2.1.1.249
   dimethylamine + H + 5-Hydroxybenzimidazolylcob(I)amide reduced coblat → monomethylamine + Co-Methyl-Co-5-hydroxybenzimidazolylcobamide  (cytoplasm)
   Genes: (Mbar_A0841 or Mbar_A1688) and (Mbar_A1506 or Mbar_A3605) and (Mbar_A1501 or Mbar_A3604)

19. Methyl-H4SPT: coenzyme M methyltransferase
   H [cytoplasm] + N5-methyl-tetrahydrosarcinapterin [cytoplasm] + 2 Sodium [cytoplasm] + 5-Hydroxybenzimidazolylcob(I)amide reduced coblat [cytoplasm] ⇌ tetrahydrosarcinapterin [cytoplasm] + 2 Sodium [extracellular] + Co-Methyl-Co-5-hydroxybenzimidazolylcobamide [cytoplasm]
   Genes: (Mbar_A1258 or Mbar_A0410 or Mbar_A1713 or Mbar_A2073) and Mbar_A1259 and Mbar_A1260 and Mbar_A1261 and Mbar_A1262 and Mbar_A1257 and Mbar_A1256 and (Mbar_A1255 or Mbar_A2072)

20. N5,N10-methylene-5,6,7,8-tetrahydromethanopterin synthesis (formaldehyde)
   Formaldehyde + tetrahydrosarcinapterin → H2O + N5-N10-methylene-5-6-7-8-tetrahydrosarcinapterin  (cytoplasm)
   Genes: Mbar_A2060

21. Monomethylamine methyltransferase, EC 2.1.1.247, 2.1.1.248
   H + monomethylamine + 5-Hydroxybenzimidazolylcob(I)amide reduced coblat → Ammonium + Co-Methyl-Co-5-hydroxybenzimidazolylcobamide  (cytoplasm)
   Genes: (Mbar_A0841 or Mbar_A1688) and (Mbar_A0843 or Mbar_A0846 or Mbar_A3633) and (Mbar_A0842 or Mbar_A0845 or Mbar_A3634)

22. methanol:5-hydroxybenzimidazolylcobamide Co-methyltransferase, EC 2.1.1.246, 2.1.1.90
   H + Methanol + 5-Hydroxybenzimidazolylcob(I)amide reduced coblat → H2O + Co-Methyl-Co-5-hydroxybenzimidazolylcobamide  (cytoplasm)
   Genes: (Mbar_A0741 or Mbar_A1064 or Mbar_A3638) and (Mbar_A0740 or Mbar_A1063 or Mbar_A3637) and (Mbar_A1054 or Mbar_A3639)

23. F420 Deydrogenase
   coenzyme-ferredoxin-420-2-reduced [cytoplasm] + H [cytoplasm] + methanophenazine-oxidized [cytoplasm] → coenzyme-ferredoxin-420-2-oxidized [cytoplasm] + 2 H [extracellular] + methanophenazine-reduced [cytoplasm]
   Genes: Mbar_A3412 and Mbar_A3411 and Mbar_A3410 and Mbar_A3409 and Mbar_A0255 and Mbar_A3408 and Mbar_A3407 and Mbar_A3406 and Mbar_A3405 and Mbar_A3404 and Mbar_A3403 and Mbar_A3402 and Mbar_A3401 and Mbar_A3400

24. F420 nonreducing Hydrogenase
   H2 [extracellular] + 2 H [cytoplasm] + methanophenazine-oxidized [cytoplasm] ⇌ 2 H [extracellular] + methanophenazine-reduced [cytoplasm]
   Genes: (Mbar_A1839 or Mbar_A1845) and (Mbar_A1841 or Mbar_A1847) and (Mbar_A1840 or Mbar_A1846)

25. ATP synthase four protons for one ATP, EC 3.6.3.14
   ADP [cytoplasm] + 4 H [extracellular] + Phosphate [cytoplasm] ⇌ ATP [cytoplasm] + H2O [cytoplasm] + 3 H [cytoplasm]
   Genes: Mbar_A0384 and Mbar_A0385 and Mbar_A0389 and (Mbar_A0391 or Mbar_A0379) and Mbar_A0386 and (Mbar_A0378 or Mbar_A0390) and Mbar_A0387 and Mbar_A0392 and Mbar_A0388

26. alcohol dehydrogenase (methanol)
   Methanol + Nicotinamide-adenine-dinucleotide-phosphate ⇌ Formaldehyde + H + Nicotinamide-adenine-dinucleotide-phosphate--reduced  (cytoplasm)
   Genes: Mbar_A0771